AGORA 1.03 Providencia rustigianii DSM 4541: Sulfur metabolism
Organism: Providencia rustigianii DSM 4541
10 reactions and 25 genes.

- Menaquinol 8 + Phosphoadenosine phosphosulfate => 2 H+ + Menaquinone 8 + adenosine 3,5-bismonophosphate(4-) + Sulfite in the cytosol. Adenosine phosphosulfate reductase (Menaquinol), encoded by 500637.6.peg.1542 or 500637.6.peg.6452.
- 3 Oxidized ferredoxin + 3 H2O + Hydrogen sulfide <=> 3 Reduced ferredoxin + 2 H+ + Sulfite in the cytosol. Sulfite reductase (ferredoxin), encoded by 500637.6.peg.1540 or 500637.6.peg.1541 or 500637.6.peg.6453 or 500637.6.peg.6454.
- hydrogen cyanide + thiosulfate(2-) <=> H+ + Sulfite + thiocyanate in the cytosol. Thiosulfate Sulfurtransferase, encoded by 500637.6.peg.1267 or 500637.6.peg.5091.
- 2-Demethylmenaquinol 8 [cytosol] + Dimethyl sulfoxide [extracellular space] => 2-Demethylmenaquinone 8 [cytosol] + Dimethyl sulfide [extracellular space] + H2O [extracellular space]. Dimethyl sulfoxide reductase (2-demethylmenaquinone), encoded by (PROVRUST_01290 and PROVRUST_01291 and PROVRUST_01292 and PROVRUST_01293) or (PROVRUST_02391 and PROVRUST_02390 and PROVRUST_02389 and PROVRUST_02388).
- Dimethyl sulfoxide [extracellular space] + Menaquinol 8 [cytosol] => Dimethyl sulfide [extracellular space] + H2O [extracellular space] + Menaquinone 8 [cytosol]. Dimethyl sulfoxide reductase (Menaquinol), encoded by (PROVRUST_01290 and PROVRUST_01291 and PROVRUST_01292 and PROVRUST_01293) or (PROVRUST_02391 and PROVRUST_02390 and PROVRUST_02389 and PROVRUST_02388).
- ATP + GTP + H2O + sulfate => 5-adenylyl sulfate(2-) + GDP + phosphate + Diphosphate in the cytosol. Sulfate adenyltransferase (EC 2.7.7.4), encoded by (500637.6.peg.1545 and 500637.6.peg.1546) or (500637.6.peg.6448 and 500637.6.peg.6449).
- 2-Demethylmenaquinol 8 [cytosol] + Tetrathionate [extracellular space] => 2-Demethylmenaquinone 8 [cytosol] + 2 H+ [cytosol] + 2 thiosulfate(2-) [extracellular space]. Tetrathionate reductase (2-demethylmenaquinone), encoded by PROVRUST_03213 and PROVRUST_03214 and PROVRUST_03215.
- Menaquinol 8 [cytosol] + Tetrathionate [extracellular space] => 2 H+ [cytosol] + Menaquinone 8 [cytosol] + 2 thiosulfate(2-) [extracellular space]. Tetrathionate reductase (Menaquinol), encoded by PROVRUST_03213 and PROVRUST_03214 and PROVRUST_03215.
- H2O + Phosphoadenosine phosphosulfate + Reduced thioredoxin => AMP + 2 H+ + phosphate + Sulfite + Oxidized thioredoxin in the cytosol. AMP,sulfite:thioredoxin-disulfide oxidoreductase(adenosine-5-phosphosulfate-forming), encoded by 500637.6.peg.1542 or 500637.6.peg.6452.
- H+ + NADPH + Oxidized thioredoxin <=> NADP+ + Reduced thioredoxin in the cytosol. Thioredoxin reductase (EC 1.8.1.9), encoded by 500637.6.peg.3403 or 500637.6.peg.4355.